One subsystem of BV (cumbof/muODE), a genome-scale metabolic model of an organism or community that the file does not name: 9 reactions and 4 genes.

1. 4-Hydroxybenzaldehyde:NADP+ oxidoreductase, EC 1.2.1.96
   H2O + NADP + p-Hydroxybenzaldehyde ⇌ 2 H+ + NADPH + 4-Hydroxybenzoate  (cytosol)
   Genes: CP000139_1_1821

2. Phenylethylalcohol:NAD+ oxidoreductase, EC 1.1.1.1
   NAD + 2-phenylethanol ⇌ H+ + NADH + alpha-Tolualdehyde  (cytosol)
   Genes: CP000139_1_1272

3. (R)-2-Methylmalate hydro-lyase, EC 4.2.1.35
   D-Citramalate ⇌ H2O + Citraconate  (cytosol)
   Genes: CP000139_1_2026 and CP000139_1_2027

4. 4-Hydroxyphenylethanol:NAD+ oxidoreductase, EC 1.1.1.1
   NAD + Tyrosol ⇌ H+ + NADH + 4-Hydroxyphenylacetaldehyde  (cytosol)
   Genes: CP000139_1_1272

5. p-Methylbenzaldehyde:NADP+ oxidoreductase, EC 1.2.1.28
   H2O + NADP + p-Tolualdehyde ⇌ 2 H+ + NADPH + Toluate  (cytosol)

6. Benzaldehyde dehydrogenase, EC 1.2.1.28
   H2O + NAD + p-Tolualdehyde ⇌ 2 H+ + NADH + Toluate  (cytosol)

7. rxn03934, EC 1.2.1.28
   H2O + NADP + o-Tolualdehyde ⇌ 2 H+ + NADPH + o-Toluate  (cytosol)

8. rxn03935, EC 1.2.1.28
   H2O + NADP + m-Tolualdehyde ⇌ 2 H+ + NADPH + m-toluate  (cytosol)

9. Benzaldehyde dehydrogenase, EC 1.2.1.28
   H2O + NAD + m-Tolualdehyde ⇌ 2 H+ + NADH + m-toluate  (cytosol)

Genes: CP000139_1_1821, CP000139_1_1272, CP000139_1_2026, CP000139_1_2027

Subsystem: 2,5-xylenol and 3,5-xylenol degradation